A KEGG organism pathway
Organism: Corynebacterium uterequi (Prokaryotes > Bacteria > Actinomycetota > Corynebacterium)
Derived from the reference map by orthology, which does not show that the pathway is active here.

Reaction sequence 1:
Step 1: L-Glutamyl-tRNA(Glu) => (S)-4-Amino-5-oxopentanoate. L-Glutamyl-tRNA(Glu) + NADPH + H+ <=> (S)-4-Amino-5-oxopentanoate + tRNA(Glu) + NADP+ (R04109, EC 1.2.1.70). Catalysed by glutamyl-tRNA reductase: hemA (CUTER_01235).
Step 2: (S)-4-Amino-5-oxopentanoate => 5-Aminolevulinate. 5-Aminolevulinate <=> (S)-4-Amino-5-oxopentanoate (R02272, EC 5.4.3.8). Catalysed by glutamate-1-semialdehyde 2,1-aminomutase: hemL (CUTER_01295).
Step 3: 5-Aminolevulinate => Porphobilinogen. 2 5-Aminolevulinate <=> Porphobilinogen + 2 H2O (R00036, EC 4.2.1.24). Catalysed by porphobilinogen synthase: hemB (CUTER_01255).
Step 4: Porphobilinogen => Hydroxymethylbilane. 4 Porphobilinogen + H2O <=> Hydroxymethylbilane + 4 Ammonia (R00084, EC 2.5.1.61). Catalysed by hydroxymethylbilane synthase: hemC (CUTER_01240).
Step 5: Hydroxymethylbilane => Uroporphyrinogen III. Hydroxymethylbilane <=> Uroporphyrinogen III + H2O (R03165, EC 4.2.1.75). Catalysed by uroporphyrinogen III methyltransferase / synthase: CUTER_01250.
Step 6: Uroporphyrinogen III => Coproporphyrinogen III. Uroporphyrinogen III <=> Coproporphyrinogen III + 4 CO2 (R03197, EC 4.1.1.37). Catalysed by uroporphyrinogen decarboxylase: hemE (CUTER_01275).
Step 7: Coproporphyrinogen III => Coproporphyrin III. Coproporphyrinogen III + 3 Oxygen <=> Coproporphyrin III + 3 Hydrogen peroxide (R04178, EC 1.3.3.15). Catalysed by protoporphyrinogen/coproporphyrinogen III oxidase: CUTER_01280.
Step 8: Coproporphyrin III => Fe-coproporphyrin III. Fe-coproporphyrin III + 2 H+ <=> Coproporphyrin III + Fe2+ (R11329, EC 4.99.1.9). Catalysed by protoporphyrin/coproporphyrin ferrochelatase: hemH (CUTER_05575).
Step 9: Fe-coproporphyrin III => Heme. Fe-coproporphyrin III + 2 Hydrogen peroxide <=> Heme + 2 CO2 + 4 H2O (R11522, EC 1.3.98.5). Catalysed by hydrogen peroxide-dependent heme synthase: CUTER_06325.

Reaction sequence 2 (genes listed for only part of it):
Step 1: GTP => Formamidopyrimidine nucleoside triphosphate. GTP + H2O <=> Formamidopyrimidine nucleoside triphosphate (R00428, EC 3.5.4.16). Catalysed by GTP cyclohydrolase IA: folE (CUTER_09545).
Step 2: Formamidopyrimidine nucleoside triphosphate => 2,5-Diaminopyrimidine nucleoside triphosphate. Formamidopyrimidine nucleoside triphosphate + H2O <=> 2,5-Diaminopyrimidine nucleoside triphosphate + Formate (R05046, EC 3.5.4.16). Catalysed by GTP cyclohydrolase IA: folE.
Step 3: 2,5-Diaminopyrimidine nucleoside triphosphate <=> 2,5-Diamino-6-(5'-triphosphoryl-3',4'-trihydroxy-2'-oxopentyl)-amino-4-oxopyrimidine (R05048, EC 3.5.4.16). Catalysed by GTP cyclohydrolase IA: folE.
Step 4: 2,5-Diamino-6-(5'-triphosphoryl-3',4'-trihydroxy-2'-oxopentyl)-amino-4-oxopyrimidine => 7,8-Dihydroneopterin 3'-triphosphate. 7,8-Dihydroneopterin 3'-triphosphate + H2O <=> 2,5-Diamino-6-(5'-triphosphoryl-3',4'-trihydroxy-2'-oxopentyl)-amino-4-oxopyrimidine (R04639, EC 3.5.4.16). Catalysed by GTP cyclohydrolase IA: folE.
Step 5: 7,8-Dihydroneopterin 3'-triphosphate => Dihydroneopterin phosphate. Reaction R04638. No gene is listed for this step.
Step 6: Dihydroneopterin phosphate => 7,8-Dihydroneopterin. Reaction R04621. No gene is listed for this step.
Alternative to steps 5-6: 7,8-Dihydroneopterin 3'-triphosphate => 7,8-Dihydroneopterin. 7,8-Dihydroneopterin 3'-triphosphate + 3 H2O <=> 7,8-Dihydroneopterin + 3 Orthophosphate (R04620, EC 3.1.3.1). Catalysed by alkaline phosphatase D: phoD2 (CUTER_07855), CUTER_10710.
Step 7: 7,8-Dihydroneopterin => 6-(Hydroxymethyl)-7,8-dihydropterin. 7,8-Dihydroneopterin <=> Glycolaldehyde + 6-(Hydroxymethyl)-7,8-dihydropterin (R03504, EC 4.1.2.25). Catalysed by 7,8-dihydroneopterin aldolase/epimerase/oxygenase: CUTER_09535.
Step 8: 6-(Hydroxymethyl)-7,8-dihydropterin => 6-Hydroxymethyl-7,8-dihydropterin diphosphate. ATP + 6-(Hydroxymethyl)-7,8-dihydropterin <=> AMP + 6-Hydroxymethyl-7,8-dihydropterin diphosphate (R03503, EC 2.7.6.3). Catalysed by 2-amino-4-hydroxy-6-hydroxymethyldihydropteridine diphosphokinase: folK (CUTER_09530).
Step 9: From the product of step 7: 6-(Hydroxymethyl)-7,8-dihydropterin => Dihydropteroate. 6-(Hydroxymethyl)-7,8-dihydropterin + 4-Aminobenzoate <=> Dihydropteroate + H2O (R03066, EC 2.5.1.15). Catalysed by dihydropteroate synthase: folP1 (CUTER_09540).
Step 10: From the product of step 8: 6-Hydroxymethyl-7,8-dihydropterin diphosphate => Dihydropteroate. 6-Hydroxymethyl-7,8-dihydropterin diphosphate + 4-Aminobenzoate <=> Diphosphate + Dihydropteroate (R03067, EC 2.5.1.15). Catalysed by dihydropteroate synthase: folP1.
Step 11: Dihydropteroate => Dihydrofolate. ATP + Dihydropteroate + L-Glutamate <=> ADP + Orthophosphate + Dihydrofolate (R02237, EC 6.3.2.12, 6.3.2.17). Catalysed by dihydrofolate synthase / folylpolyglutamate synthase: folC (CUTER_08310).
Step 12: Dihydrofolate <=> Tetrahydrofolate. Tetrahydrofolate + NAD+ <=> Dihydrofolate + NADH + H+ (R00936, EC 1.5.1.3). Catalysed by dihydrofolate reductase: folA (CUTER_03265). Alternatively: Tetrahydrofolate + NADP+ <=> Dihydrofolate + NADPH + H+ (R00939, EC 1.5.1.3). Catalysed by dihydrofolate reductase: folA.

Reaction sequence 3:
Step 1: Pantothenate => D-4'-Phosphopantothenate. ATP + Pantothenate <=> ADP + D-4'-Phosphopantothenate (R03018, EC 2.7.1.33). Catalysed by type I pantothenate kinase: coaA (CUTER_03840).
Step 2: D-4'-Phosphopantothenate => (R)-4'-Phosphopantothenoyl-L-cysteine. CTP + D-4'-Phosphopantothenate + L-Cysteine <=> CMP + Diphosphate + (R)-4'-Phosphopantothenoyl-L-cysteine (R04231, EC 6.3.2.5). Catalysed by phosphopantothenoylcysteine decarboxylase / phosphopantothenate---cysteine ligase: coaBC (CUTER_05920).
Step 3: (R)-4'-Phosphopantothenoyl-L-cysteine => Pantetheine 4'-phosphate. (R)-4'-Phosphopantothenoyl-L-cysteine <=> Pantetheine 4'-phosphate + CO2 (R03269, EC 4.1.1.36). Catalysed by phosphopantothenoylcysteine decarboxylase / phosphopantothenate---cysteine ligase: coaBC.
Step 4: Pantetheine 4'-phosphate => Dephospho-CoA. ATP + Pantetheine 4'-phosphate <=> Diphosphate + Dephospho-CoA (R03035, EC 2.7.7.3). Catalysed by pantetheine-phosphate adenylyltransferase: coaD (CUTER_04895).
Step 5: Dephospho-CoA => CoA. ATP + Dephospho-CoA <=> ADP + CoA (R00130, EC 2.7.1.24). Catalysed by dephospho-CoA kinase: coaE (CUTER_04965).

Reaction sequence 4:
Step 1: IMP => N6-(1,2-Dicarboxyethyl)-AMP. GTP + IMP + L-Aspartate <=> GDP + Orthophosphate + N6-(1,2-Dicarboxyethyl)-AMP (R01135, EC 6.3.4.4). Catalysed by adenylosuccinate synthase: purA (CUTER_09760).
Step 2: N6-(1,2-Dicarboxyethyl)-AMP => AMP. N6-(1,2-Dicarboxyethyl)-AMP <=> Fumarate + AMP (R01083, EC 4.3.2.2). Catalysed by adenylosuccinate lyase: purB (CUTER_09295).
Step 3: AMP => ADP. ATP + AMP <=> 2 ADP (R00127, EC 2.7.4.3). Catalysed by adenylate kinase: adk (CUTER_01895).
Step 4: ADP => ATP. ATP + NDP <=> ADP + Nucleoside triphosphate (R00331, EC 2.7.4.6). Catalysed by nucleoside-diphosphate kinase: ndk (CUTER_08245).

Reaction sequence 5:
Step 1: Tetrahydrofolate => 5,10-Methylenetetrahydrofolate. 5,10-Methylenetetrahydrofolate + Glycine + H2O <=> Tetrahydrofolate + L-Serine (R00945, EC 2.1.2.1). Catalysed by glycine hydroxymethyltransferase: glyA (CUTER_03845).
Step 2: 5,10-Methylenetetrahydrofolate <=> 5,10-Methenyltetrahydrofolate. 5,10-Methylenetetrahydrofolate + NADP+ <=> 5,10-Methenyltetrahydrofolate + NADPH (R01220, EC 1.5.1.5). Catalysed by methylenetetrahydrofolate dehydrogenase (NADP+) / methenyltetrahydrofolate cyclohydrolase: folD (CUTER_02275).
Step 3: 5,10-Methenyltetrahydrofolate <=> 10-Formyltetrahydrofolate. 5,10-Methenyltetrahydrofolate + H2O <=> 10-Formyltetrahydrofolate + H+ (R01655, EC 3.5.4.9). Catalysed by methylenetetrahydrofolate dehydrogenase (NADP+) / methenyltetrahydrofolate cyclohydrolase: folD.
Step 4: 10-Formyltetrahydrofolate => Tetrahydrofolate. Tetrahydrofolate + Formate + ATP <=> ADP + Orthophosphate + 10-Formyltetrahydrofolate (R00943, EC 6.3.4.3). Catalysed by formate--tetrahydrofolate ligase: fhs (CUTER_05475).

Reaction sequence 6:
Step 1: Octanoyl-[acp] => [Lipoyl-carrier protein E2]-N6-octanoyl-L-lysine. Octanoyl-[acp] + Lipoyl-carrier protein E2 <=> [Lipoyl-carrier protein E2]-N6-octanoyl-L-lysine + Acyl-carrier protein (R12427, EC 2.3.1.181). Catalysed by lipoyl(octanoyl) transferase: lipB (CUTER_07595).
Step 2: [Lipoyl-carrier protein E2]-N6-octanoyl-L-lysine => Enzyme N6-(dihydrolipoyl)lysine. [Lipoyl-carrier protein E2]-N6-octanoyl-L-lysine + [Fe-S] cluster scaffold protein carrying a [4Fe-4S]2+ cluster + 2 S-Adenosyl-L-methionine + 2 Reduced [2Fe-2S] ferredoxin + 8 H+ <=> Enzyme N6-(dihydrolipoyl)lysine + [Fe-S] cluster scaffold protein + 2 Hydrogen sulfide + 4 Fe2+ + 2 L-Methionine + 2 5'-Deoxyadenosine + 2 Oxidized [2Fe-2S] ferredoxin (R12423, EC 2.8.1.8). Catalysed by lipoyl synthase: lipA (CUTER_07600).
Step 3: From the substrate of step 1: Octanoyl-[acp] => [Glycine cleavage system H]-N6-octanoyl-L-lysine. Octanoyl-[acp] + Glycine cleavage system H <=> [Glycine cleavage system H]-N6-octanoyl-L-lysine + Acyl-carrier protein (R12428, EC 2.3.1.181). Catalysed by lipoyl(octanoyl) transferase: lipB.
Step 4: [Glycine cleavage system H]-N6-octanoyl-L-lysine => Dihydrolipoylprotein. [Glycine cleavage system H]-N6-octanoyl-L-lysine + [Fe-S] cluster scaffold protein carrying a [4Fe-4S]2+ cluster + 2 S-Adenosyl-L-methionine + 2 Reduced [2Fe-2S] ferredoxin + 8 H+ <=> Dihydrolipoylprotein + [Fe-S] cluster scaffold protein + 2 Hydrogen sulfide + 4 Fe2+ + 2 L-Methionine + 2 5'-Deoxyadenosine + 2 Oxidized [2Fe-2S] ferredoxin (R12424, EC 2.8.1.8). Catalysed by lipoyl synthase: lipA.

Reaction sequence 7 (genes listed for only part of it):
Step 1: L-Glutamate => L-Glutamyl-tRNA(Glu). tRNA(Glu) + L-Glutamate + ATP <=> L-Glutamyl-tRNA(Glu) + Diphosphate + AMP (R05578, EC 6.1.1.17). Catalysed by glutamyl-tRNA synthetase: gluQ (CUTER_00645), gltX (CUTER_04780).
Step 2: L-Glutamyl-tRNA(Glu) => (S)-4-Amino-5-oxopentanoate. Reaction R04109 (hemA), as in step 1 of reaction sequence 1.
Step 3: (S)-4-Amino-5-oxopentanoate => 5-Aminolevulinate. Reaction R02272 (hemL), as in step 2 of reaction sequence 1.
Step 4: 5-Aminolevulinate => Porphobilinogen. Reaction R00036 (hemB), as in step 3 of reaction sequence 1.
Step 5: Porphobilinogen => Hydroxymethylbilane. Reaction R00084 (hemC), as in step 4 of reaction sequence 1.
Step 6: Hydroxymethylbilane => Uroporphyrinogen III. Reaction R03165 (CUTER_01250), as in step 5 of reaction sequence 1.
Step 7: Uroporphyrinogen III => Coproporphyrinogen III. Reaction R03197 (hemE), as in step 6 of reaction sequence 1.
Step 8: Coproporphyrinogen III => Protoporphyrinogen IX. Reaction R03220 or R06895. No gene is listed for this step.
Step 9: Protoporphyrinogen IX => Protoporphyrin. Protoporphyrinogen IX + 3 Oxygen <=> Protoporphyrin + 3 Hydrogen peroxide (R03222, EC 1.3.3.4). Catalysed by protoporphyrinogen/coproporphyrinogen III oxidase: CUTER_01280.
Step 10: Protoporphyrin => Heme. Protoporphyrin + Fe2+ <=> Heme + 2 H+ (R00310, EC 4.98.1.1). Catalysed by protoporphyrin/coproporphyrin ferrochelatase: hemH.

Reaction sequence 8 (genes listed for only part of it):
Step 1: GTP => 2,5-Diamino-6-(5-phospho-D-ribosylamino)pyrimidin-4(3H)-one. GTP + 4 H2O <=> Formate + 2,5-Diamino-6-(5-phospho-D-ribosylamino)pyrimidin-4(3H)-one + 2 Orthophosphate (R00425, EC 3.5.4.25). Catalysed by 3,4-dihydroxy 2-butanone 4-phosphate synthase / GTP cyclohydrolase II: ribBA (CUTER_05875).
Step 2: 2,5-Diamino-6-(5-phospho-D-ribosylamino)pyrimidin-4(3H)-one => 5-Amino-6-(5'-phosphoribosylamino)uracil. 2,5-Diamino-6-(5-phospho-D-ribosylamino)pyrimidin-4(3H)-one + H2O <=> 5-Amino-6-(5'-phosphoribosylamino)uracil + Ammonia (R03459, EC 3.5.4.26). Catalysed by diaminohydroxyphosphoribosylaminopyrimidine deaminase / 5-amino-6-(5-phosphoribosylamino)uracil reductase: ribD (CUTER_05885).
Step 3: 5-Amino-6-(5'-phosphoribosylamino)uracil => 5-Amino-6-(5'-phospho-D-ribitylamino)uracil. 5-Amino-6-(5'-phospho-D-ribitylamino)uracil + NADP+ <=> 5-Amino-6-(5'-phosphoribosylamino)uracil + NADPH + H+ (R03458, EC 1.1.1.193). Catalysed by diaminohydroxyphosphoribosylaminopyrimidine deaminase / 5-amino-6-(5-phosphoribosylamino)uracil reductase: ribD.
Step 4: 5-Amino-6-(5'-phospho-D-ribitylamino)uracil => 5-Amino-6-(1-D-ribitylamino)uracil. Reaction R07280. No gene is listed for this step.
Step 5: New starting compound: D-Ribulose 5-phosphate => L-3,4-Dihydroxybutan-2-one 4-phosphate. D-Ribulose 5-phosphate <=> L-3,4-Dihydroxybutan-2-one 4-phosphate + Formate (R07281, EC 4.1.99.12). Catalysed by 3,4-dihydroxy 2-butanone 4-phosphate synthase / GTP cyclohydrolase II: ribBA.
Step 6: 5-Amino-6-(1-D-ribitylamino)uracil + L-3,4-Dihydroxybutan-2-one 4-phosphate => 6,7-Dimethyl-8-(D-ribityl)lumazine. 5-Amino-6-(1-D-ribitylamino)uracil + L-3,4-Dihydroxybutan-2-one 4-phosphate <=> 6,7-Dimethyl-8-(D-ribityl)lumazine + 2 H2O + Orthophosphate (R04457, EC 2.5.1.78). Catalysed by 6,7-dimethyl-8-ribityllumazine synthase: ribH (CUTER_05870).
Step 7: 6,7-Dimethyl-8-(D-ribityl)lumazine => Riboflavin. 2 6,7-Dimethyl-8-(D-ribityl)lumazine <=> Riboflavin + 5-Amino-6-(1-D-ribitylamino)uracil (R00066, EC 2.5.1.9). Catalysed by riboflavin synthase: ribE (CUTER_05880).
Step 8: Riboflavin => FMN. ATP + Riboflavin <=> ADP + FMN (R00549, EC 2.7.1.26). Catalysed by riboflavin kinase / FMN adenylyltransferase: ribF (CUTER_06670).
Step 9: FMN => FAD. ATP + FMN <=> Diphosphate + FAD (R00161, EC 2.7.7.2). Catalysed by riboflavin kinase / FMN adenylyltransferase: ribF.

Reaction sequence 9:
Step 1: L-Glutamine => Carbamoyl phosphate. 2 ATP + L-Glutamine + HCO3- + H2O <=> 2 ADP + Orthophosphate + L-Glutamate + Carbamoyl phosphate (R00575, EC 6.3.5.5). Catalysed by carbamoyl-phosphate synthase large subunit: carB (CUTER_05970); carbamoyl-phosphate synthase small subunit: carA (CUTER_05975).
Step 2: Carbamoyl phosphate => N-Carbamoyl-L-aspartate. Carbamoyl phosphate + L-Aspartate <=> Orthophosphate + N-Carbamoyl-L-aspartate (R01397, EC 2.1.3.2). Catalysed by aspartate carbamoyltransferase catalytic subunit: pyrB (CUTER_05985).
Step 3: N-Carbamoyl-L-aspartate => (S)-Dihydroorotate. (S)-Dihydroorotate + H2O <=> N-Carbamoyl-L-aspartate (R01993, EC 3.5.2.3). Catalysed by dihydroorotase: pyrC (CUTER_05980).
Step 4: (S)-Dihydroorotate => Orotate. (S)-Dihydroorotate + Quinone <=> Orotate + Hydroquinone (R01868, EC 1.3.5.2). Catalysed by dihydroorotate dehydrogenase: pyrD (CUTER_05525).
Step 5: Orotate + 5-Phospho-alpha-D-ribose 1-diphosphate => Orotidine 5'-phosphate. Orotidine 5'-phosphate + Diphosphate <=> Orotate + 5-Phospho-alpha-D-ribose 1-diphosphate (R01870, EC 2.4.2.10). Catalysed by orotate phosphoribosyltransferase: pyrE (CUTER_09810).
Step 6: Orotidine 5'-phosphate => UMP. Orotidine 5'-phosphate <=> UMP + CO2 (R00965, EC 4.1.1.23). Catalysed by orotidine-5'-phosphate decarboxylase: pyrF (CUTER_05965).

Reaction sequence 10 (genes listed for only part of it):
Step 1: Chorismate <=> Isochorismate. Reaction R01717. No gene is listed for this step.
Step 2: Isochorismate => 2-Succinyl-5-enolpyruvyl-6-hydroxy-3-cyclohexene-1-carboxylate. Isochorismate + 2-Oxoglutarate <=> 2-Succinyl-5-enolpyruvyl-6-hydroxy-3-cyclohexene-1-carboxylate + CO2 (R08165, EC 2.2.1.9). Catalysed by 2-succinyl-5-enolpyruvyl-6-hydroxy-3-cyclohexene-1-carboxylate synthase: menD (CUTER_01405).
Step 3: 2-Succinyl-5-enolpyruvyl-6-hydroxy-3-cyclohexene-1-carboxylate => (1R,6R)-6-Hydroxy-2-succinylcyclohexa-2,4-diene-1-carboxylate. Reaction R08166. No gene is listed for this step.
Step 4: (1R,6R)-6-Hydroxy-2-succinylcyclohexa-2,4-diene-1-carboxylate => 2-Succinylbenzoate. 2-Succinylbenzoate + H2O <=> (1R,6R)-6-Hydroxy-2-succinylcyclohexa-2,4-diene-1-carboxylate (R04031, EC 4.2.1.113). Catalysed by o-succinylbenzoate synthase: menC (CUTER_01395).
Step 5: 2-Succinylbenzoate => 2-Succinylbenzoyl-CoA. ATP + 2-Succinylbenzoate + CoA <=> AMP + Diphosphate + 2-Succinylbenzoyl-CoA (R04030, EC 6.2.1.26). Catalysed by o-succinylbenzoate---CoA ligase: menE (CUTER_01365).
Step 6: 2-Succinylbenzoyl-CoA => 1,4-Dihydroxy-2-naphthoyl-CoA. 2-Succinylbenzoyl-CoA <=> 1,4-Dihydroxy-2-naphthoyl-CoA + H2O (R07263, EC 4.1.3.36). Catalysed by naphthoate synthase: menB (CUTER_01375).
Step 7: 1,4-Dihydroxy-2-naphthoyl-CoA => 1,4-Dihydroxy-2-naphthoate. Reaction R07262. No gene is listed for this step.
Step 8: 1,4-Dihydroxy-2-naphthoate + all-trans-Polyprenyl diphosphate => Demethylmenaquinol. all-trans-Polyprenyl diphosphate + 1,4-Dihydroxy-2-naphthoate <=> Demethylmenaquinol + Diphosphate + CO2 (R10757, EC 2.5.1.74). Catalysed by 1,4-dihydroxy-2-naphthoate polyprenyltransferase: CUTER_01355.
Step 9: Demethylmenaquinol => Menaquinol. Demethylmenaquinol + S-Adenosyl-L-methionine <=> Menaquinol + S-Adenosyl-L-homocysteine (R09736, EC 2.1.1.163). Catalysed by demethylmenaquinone methyltransferase / 2-methoxy-6-polyprenyl-1,4-benzoquinol methylase: ubiE (CUTER_01420).

Reaction sequence 11 (genes listed for only part of it):
Step 1: GTP => (8S)-3',8-Cyclo-7,8-dihydroguanosine 5'-triphosphate. GTP + S-Adenosyl-L-methionine + Reduced acceptor <=> (8S)-3',8-Cyclo-7,8-dihydroguanosine 5'-triphosphate + 5'-Deoxyadenosine + L-Methionine + Acceptor (R09394, EC 4.1.99.22). Catalysed by GTP 3',8-cyclase: moaA (CUTER_04405).
Step 2: (8S)-3',8-Cyclo-7,8-dihydroguanosine 5'-triphosphate => Precursor Z. (8S)-3',8-Cyclo-7,8-dihydroguanosine 5'-triphosphate + H2O <=> Precursor Z + Diphosphate (R11372, EC 4.6.1.17). Catalysed by cyclic pyranopterin monophosphate synthase: moaC (CUTER_04395).
Step 3: Precursor Z => Molybdopterin. Precursor Z + 2 Thiocarboxy-[sulfur-carrier protein] <=> Molybdopterin + 2 Sulfur-carrier protein (R09395, EC 2.8.1.12). Catalysed by molybdopterin synthase catalytic subunit: CUTER_00515.
Step 4: Molybdopterin => Adenylated molybdopterin. Reaction R09726. No gene is listed for this step.
Step 5: Adenylated molybdopterin => Molybdoenzyme molybdenum cofactor. Adenylated molybdopterin + Molybdate <=> Molybdoenzyme molybdenum cofactor + AMP + H2O (R09735, EC 2.10.1.1). Catalysed by molybdopterin molybdotransferase: moeA3 (CUTER_00525), moeA1 (CUTER_03480), moeA2 (CUTER_04400).

Reaction sequence 12 (genes listed for only part of it):
Step 1: UMP <=> UDP. ATP + UMP <=> ADP + UDP (R00158, EC 2.7.4.22). Catalysed by uridylate kinase: pyrH (CUTER_06815).
Step 2: UDP <=> UTP. ATP + UDP <=> ADP + UTP (R00156, EC 2.7.4.6). Catalysed by nucleoside-diphosphate kinase: ndk.
Step 3: UTP => CTP. Reaction R00571 or R00573. No gene is listed for this step.
Step 4: CTP <=> CDP. ATP + CDP <=> ADP + CTP (R00570, EC 2.7.4.6). Catalysed by nucleoside-diphosphate kinase: ndk.

Further reactions:
Uroporphyrinogen III => Precorrin 2. 2 S-Adenosyl-L-methionine + Uroporphyrinogen III <=> 2 S-Adenosyl-L-homocysteine + Precorrin 2 (R03194, EC 2.1.1.107). Catalysed by uroporphyrin-III C-methyltransferase: cobA (CUTER_06750); uroporphyrinogen III methyltransferase / synthase: CUTER_01250.
Precorrin 3A => Precorrin 3B. Precorrin 3A + Oxygen + NADH + H+ <=> Precorrin 3B + NAD+ + H2O (R05217, EC 1.14.13.83). Catalysed by precorrin-3B synthase: CUTER_05385.
Thiamin monophosphate => Thiamin diphosphate. ATP + Thiamin monophosphate <=> ADP + Thiamin diphosphate (R00617, EC 2.7.4.16). Catalysed by thiamine-monophosphate kinase: thiL (CUTER_04865).
2-Methoxy-6-all-trans-polyprenyl-1,4-benzoquinol => 5-Methoxy-2-methyl-3-(all-trans-polyprenyl)benzene-1,4-diol. S-Adenosyl-L-methionine + 2-Methoxy-6-all-trans-polyprenyl-1,4-benzoquinol <=> S-Adenosyl-L-homocysteine + 5-Methoxy-2-methyl-3-(all-trans-polyprenyl)benzene-1,4-diol (R09737, EC 2.1.1.201). Catalysed by demethylmenaquinone methyltransferase / 2-methoxy-6-polyprenyl-1,4-benzoquinol methylase: ubiE.
Dimethylbenzimidazole => N1-(5-Phospho-alpha-D-ribosyl)-5,6-dimethylbenzimidazole. Nicotinate D-ribonucleotide + Dimethylbenzimidazole <=> Nicotinate + N1-(5-Phospho-alpha-D-ribosyl)-5,6-dimethylbenzimidazole + H+ (R04148, EC 2.4.2.21). Catalysed by nicotinate-nucleotide--dimethylbenzimidazole phosphoribosyltransferase: cobT (CUTER_07555).
N1-(5-Phospho-alpha-D-ribosyl)-5,6-dimethylbenzimidazole => alpha-Ribazole. N1-(5-Phospho-alpha-D-ribosyl)-5,6-dimethylbenzimidazole + H2O <=> alpha-Ribazole + Orthophosphate (R04594, EC 3.1.3.73). Catalysed by ribonuclease H / adenosylcobalamin/alpha-ribazole phosphatase: CUTER_07775.
Nicotinate D-ribonucleotide => Deamino-NAD+. ATP + Nicotinate D-ribonucleotide <=> Diphosphate + Deamino-NAD+ (R03005, EC 2.7.7.18). Catalysed by nicotinate-nucleotide adenylyltransferase: nadD (CUTER_08190).
Deamino-NAD+ => NAD+. ATP + Deamino-NAD+ + Ammonia <=> AMP + Diphosphate + NAD+ (R00189, EC 6.3.1.5). Catalysed by NAD+ synthase: nadE (CUTER_08945).
D-Fructose 6-phosphate => D-Mannose 6-phosphate. D-Mannose 6-phosphate <=> D-Fructose 6-phosphate (R00772, EC 5.3.1.8). Catalysed by mannose-6-phosphate isomerase: manA (CUTER_02525).
D-Mannose 1-phosphate => GDP-mannose. GTP + D-Mannose 1-phosphate <=> Diphosphate + GDP-mannose (R00885, EC 2.7.7.13). Catalysed by mannose-1-phosphate guanylyltransferase: CUTER_02495.
D-Glucose 1-phosphate => UDP-glucose. UTP + D-Glucose 1-phosphate <=> Diphosphate + UDP-glucose (R00289, EC 2.7.7.9). Catalysed by UTP--glucose-1-phosphate uridylyltransferase: gtaB (CUTER_03475).
UDP-glucose => UDP-glucuronate. UDP-glucose + H2O + 2 NAD+ <=> UDP-glucuronate + 2 NADH + 2 H+ (R00286, EC 1.1.1.22). Catalysed by UDPglucose 6-dehydrogenase: rkpK (CUTER_10135).
2-Oxo-3-hydroxy-4-phosphobutanoate <=> O-Phospho-4-hydroxy-L-threonine. O-Phospho-4-hydroxy-L-threonine + 2-Oxoglutarate <=> 2-Oxo-3-hydroxy-4-phosphobutanoate + L-Glutamate (R05085, EC 2.6.1.52). Catalysed by phosphoserine aminotransferase: serC (CUTER_03215).
L-Valine <=> 3-Methyl-2-oxobutanoic acid. L-Valine + 2-Oxoglutarate <=> 3-Methyl-2-oxobutanoic acid + L-Glutamate (R01214, EC 2.6.1.42). Catalysed by branched-chain amino acid aminotransferase: ilvE (CUTER_07560).
(R)-Pantoate + beta-Alanine => Pantothenate. ATP + (R)-Pantoate + beta-Alanine <=> AMP + Diphosphate + Pantothenate (R02473, EC 6.3.2.1). Catalysed by pantoate--beta-alanine ligase: CUTER_09510.
Fe-coproporphyrin III => Heme. Fe-coproporphyrin III + 2 S-Adenosyl-L-methionine <=> Heme + 2 CO2 + 2 5'-Deoxyadenosine + 2 L-Methionine (R12002, EC 1.3.98.6). Catalysed by AdoMet-dependent heme synthase: pqqE (CUTER_10185).
4-Amino-4-deoxychorismate => 4-Aminobenzoate. 4-Amino-4-deoxychorismate <=> 4-Aminobenzoate + Pyruvate (R05553, EC 4.1.3.38). Catalysed by 4-amino-4-deoxychorismate lyase: CUTER_09210.
Heme => Heme O. Heme + H2O + trans,trans-Farnesyl diphosphate <=> Heme O + Diphosphate (R07411, EC 2.5.1.141). Catalysed by heme o synthase: ctaB (CUTER_05795).
Heme O => Heme A. Heme O + H2O + 2 Acceptor <=> Heme A + 2 Reduced acceptor (R07412, EC 1.17.99.9). Catalysed by heme a synthase: ctaA (CUTER_05785).
GTP => 7,8-Dihydroneopterin 3'-triphosphate. GTP + H2O <=> 7,8-Dihydroneopterin 3'-triphosphate + Formate (R00424, EC 3.5.4.16). Catalysed by GTP cyclohydrolase IA: folE.
NAD+ => NADP+. ATP + NAD+ <=> ADP + NADP+ (R00104, EC 2.7.1.23). Catalysed by NAD+ kinase: ppnK (CUTER_05180).
Dihydrofolate <=> Folate. Dihydrofolate + NAD+ <=> Folate + NADH + H+ (R02235, EC 1.5.1.3). Catalysed by dihydrofolate reductase: folA.
Folate => Tetrahydrofolate. Tetrahydrofolate + 2 NAD+ <=> Folate + 2 NADH + 2 H+ (R00937, EC 1.5.1.3). Catalysed by dihydrofolate reductase: folA.
Tetrahydrofolate <=> THF-L-glutamate. ATP + Tetrahydrofolate + L-Glutamate <=> ADP + Orthophosphate + THF-L-glutamate (R00942, EC 6.3.2.17). Catalysed by dihydrofolate synthase / folylpolyglutamate synthase: folC.
Folate => Tetrahydrofolate. Tetrahydrofolate + 2 NADP+ <=> Folate + 2 NADPH + 2 H+ (R00940, EC 1.5.1.3). Catalysed by dihydrofolate reductase: folA.
Dihydrofolate <=> Folate. Dihydrofolate + NADP+ <=> Folate + NADPH + H+ (R02236, EC 1.5.1.3). Catalysed by dihydrofolate reductase: folA.
Enzyme N6-(dihydrolipoyl)lysine <=> Enzyme N6-(lipoyl)lysine. Enzyme N6-(dihydrolipoyl)lysine + NAD+ <=> Enzyme N6-(lipoyl)lysine + NADH + H+ (R07618, EC 1.8.1.4). Catalysed by dihydrolipoyl dehydrogenase: lpd (CUTER_01105).
Pyridoxal <=> Pyridoxal phosphate. ATP + Pyridoxal <=> ADP + Pyridoxal phosphate (R00174, EC 2.7.1.35). Catalysed by pyridoxine kinase: pdxY (CUTER_07950).
L-Methionine => S-Adenosyl-L-methionine. Orthophosphate + Diphosphate + S-Adenosyl-L-methionine <=> ATP + L-Methionine + H2O (R00177, EC 2.5.1.6). Catalysed by S-adenosylmethionine synthetase: metK (CUTER_05915).
Nicotinamide => Nicotinate. Nicotinamide + H2O <=> Nicotinate + Ammonia (R01268, EC 3.5.1.19). Catalysed by nicotinamidase/pyrazinamidase: pncA (CUTER_08775).
Nicotinate => Nicotinate D-ribonucleotide. Nicotinate D-ribonucleotide + Diphosphate + ADP + Orthophosphate <=> Nicotinate + 5-Phospho-alpha-D-ribose 1-diphosphate + ATP + H2O + H+ (R01724, EC 6.3.4.21). Catalysed by nicotinate phosphoribosyltransferase: pncB1 (CUTER_08885).
Pyridoxine <=> Pyridoxine phosphate. ATP + Pyridoxine <=> ADP + Pyridoxine phosphate (R01909, EC 2.7.1.35). Catalysed by pyridoxine kinase: pdxY.
L-Cysteine => [Enzyme]-S-sulfanylcysteine. [Enzyme]-cysteine + L-Cysteine <=> [Enzyme]-S-sulfanylcysteine + L-Alanine (R07460, EC 2.8.1.7). Catalysed by cysteine desulfurase: CUTER_04565.
7,8-Dihydrobiopterin => Tetrahydrobiopterin. Tetrahydrobiopterin + NADP+ <=> 7,8-Dihydrobiopterin + NADPH + H+ (R11765, EC 1.5.1.3). Catalysed by dihydrofolate reductase: folA.
THF-polyglutamate <=> THF-polyglutamate. ATP + THF-polyglutamate(n) + L-Glutamate <=> ADP + Orthophosphate + THF-polyglutamate(n+1) (R04241, EC 6.3.2.17). Catalysed by dihydrofolate synthase / folylpolyglutamate synthase: folC.

The pathway described above: Biosynthesis of cofactors - Corynebacterium uterequi
KEGG pathway cut01240
Class: Pathway map

Modules complete in this genome:
Tetrahydrofolate biosynthesis, GTP => THF (M00126)
Adenine ribonucleotide biosynthesis, IMP => ADP,ATP (M00049)
C1-unit interconversion, prokaryotes (M00140)
Coenzyme A biosynthesis, pantothenate => CoA (M00120)
Lipoic acid biosynthesis, plants and bacteria, octanoyl-ACP => dihydrolipoyl-E2/H (M00881)
Heme biosynthesis, bacteria, glutamyl-tRNA => coproporphyrin III => heme (M00926)
